LPlantarum (Anna-cell/mimeco): L-threonine degradation V
Organism: an organism or community that the file does not name
3 reactions and 2 genes.

1. 3-methyl-2-oxobutanoate:NAD+ oxidoreductase (CoA-mehtylpropanoylating) (rxn00899_c0), EC 1.2.1.25
   NAD + CoA + 3-Methyl-2-oxobutanoate -> CO2 + NADH + Isobutyryl-CoA  (cytosol)
   Genes: WP_003639044.1 and WP_003644592.1

2. 4-methyl-2-oxopentanoate:NAD+ oxidoreductase (CoA-mehtylpropanoylating) (rxn01207_c0), EC 1.2.1.25
   NAD + CoA + 4MOP -> CO2 + NADH + Isovaleryl-CoA  (cytosol)
   Genes: WP_003639044.1 and WP_003644592.1

3. (S)-3-methyl-2-oxopentanoate:NAD+ 2-oxidoreductase (CoA-methylbutanoylating) (rxn02269_c0), EC 1.2.1.25
   NAD + CoA + 3MOP -> CO2 + NADH + 2-Methylbutyryl-CoA  (cytosol)
   Genes: WP_003639044.1 and WP_003644592.1